Phenylpropanoid biosynthesis in Thermoproteus tenax (strain ATCC 35583 / NBRC 100435 / JCM 9277 / Kra 1)
Subsystem of Path2Models BMID000000140664, a genome-scale metabolic model of Thermoproteus tenax (strain ATCC 35583 / NBRC 100435 / JCM 9277 / Kra 1). It holds 1 reaction and 1 gene.
The model assigns no subsystems; reactions are grouped by the KEGG pathway of their KEGG reaction, so a group may be only a fragment of its pathway. Arrows are two-way because the pipeline did not curate directions.

- H2O + cis-beta-D-glucosyl-2-hydroxycinnamate <=> cis-2-coumarate + D-glucopyranose in the intracellular. beta-D-Glucosyl-2-coumarinate glucohydrolase (EC 3.2.1.21), encoded by TTX_RS07355. KEGG R04998.